Lyngbya_aestuarii_BL_J01_net_KBase_model (jackmeersman/ComputationalBiologyResearch): genome-scale metabolic model of Lyngbya aestuarii
File Lyngbya_aestuarii_BL_J01.xml in the GitHub repository jackmeersman/ComputationalBiologyResearch.

The model has 1317 reactions, 1389 metabolites and 992 genes. Metabolites by compartment: cytosol_0 1243, extracellular_0 146.
The model file names no subsystems; reactions are grouped by the subsystem or pathway that their identifiers have in BiGG, VMH, KEGG or MetaCyc, so a group may be only a fragment of its pathway.

Subsystems (reactions, genes):
- Reactions with no subsystem: 353, 382
- Transport: 90, 121
- Exchange and demand reactions: 75, 0
- Porphyrin and chlorophyll metabolism: 54, 50
- Purine metabolism: 52, 90
- Pyrimidine metabolism: 44, 46
- Fatty acid biosynthesis: 36, 38
- Arginine and proline metabolism: 27, 33
- Glycolysis / Gluconeogenesis: 22, 37
- Phenylalanine, tyrosine and tryptophan biosynthesis: 20, 33
- Ubiquinone and other terpenoid-quinone biosynthesis: 19, 23
- Cysteine and methionine metabolism: 18, 26
- Glycine, serine and threonine metabolism: 18, 34
- Pentose phosphate pathway: 18, 24
- Alanine, aspartate and glutamate metabolism: 16, 23
- Histidine metabolism: 16, 21
- Lipopolysaccharide biosynthesis: 16, 7
- Folate biosynthesis: 15, 59
- Amino sugar and nucleotide sugar metabolism: 15, 20
- Terpenoid backbone biosynthesis: 14, 14
- Nicotinate and nicotinamide metabolism: 14, 17
- Valine, leucine and isoleucine biosynthesis: 12, 9
- Starch and sucrose metabolism: 11, 11
- Pantothenate and CoA biosynthesis: 11, 9
- Glyoxylate and dicarboxylate metabolism: 11, 12
- Propanoate metabolism: 10, 8
- Biosynthesis of unsaturated fatty acids: 10, 1
- One carbon pool by folate: 10, 7
- Vitamin B6 metabolism: 9, 7
- Citrate cycle (TCA cycle): 9, 10
- Riboflavin metabolism: 9, 8
- Glycerophospholipid metabolism: 9, 10
- Lysine biosynthesis: 9, 7
- Pyruvate metabolism: 8, 12
- Peptidoglycan biosynthesis: 7, 6
- Naphthalene degradation: 7, 4
- Glutathione metabolism: 6, 12
- Streptomycin biosynthesis: 6, 10
- Tryptophan metabolism: 6, 4
- Thiamine metabolism: 6, 5
- Anthocyanin biosynthesis: 6, 1
- Phenylalanine metabolism: 6, 7
- Carbon fixation in photosynthetic organisms: 6, 11
- Pentose and glucuronate interconversions: 5, 6
- Carotenoid biosynthesis: 5, 4
- beta-Alanine metabolism: 5, 8
- Fructose and mannose metabolism: 5, 5
- Nitrogen metabolism: 5, 8
- Valine, leucine and isoleucine degradation: 5, 3
- Galactose metabolism: 5, 8
- Lysine degradation: 4, 3
- Methane metabolism: 4, 6
- Primary bile acid biosynthesis: 4, 3
- Phenylpropanoid biosynthesis: 4, 1
- Inositol phosphate metabolism: 4, 2
- Atrazine degradation: 4, 3
- Retinol metabolism: 4, 4
- D-Glutamine and D-glutamate metabolism: 4, 6
- Steroid biosynthesis: 4, 3
- Biotin metabolism: 4, 4
- Limonene and pinene degradation: 3, 2
- Glycerolipid metabolism: 3, 7
- Taurine and hypotaurine metabolism: 3, 6
- Geraniol degradation: 3, 1
- Benzoate degradation: 3, 2
- Drug metabolism - other enzymes: 3, 4
- Chloroalkane and chloroalkene degradation: 3, 38
- Drug metabolism - cytochrome P450: 3, 3
- Tyrosine metabolism: 3, 5
- superpathway of chorismate metabolism: 2, 3
- glycerol-3-phosphate to cytochrome bo oxidase electron transfer: 2, 1
- Chlorocyclohexane and chlorobenzene degradation: 2, 1
- Cyanoamino acid metabolism: 2, 3
- Isoquinoline alkaloid biosynthesis: 2, 2
- Ether lipid metabolism: 2, 1
- Polycyclic aromatic hydrocarbon degradation: 2, 1
- Butanoate metabolism: 2, 15
- Lipid A-core biosynthesis (E. coli K-12): 2, 1
- adenosylcobalamin biosynthesis II (aerobic): 2, 2
- D-Alanine metabolism: 2, 1
- aerobic respiration I (cytochrome c): 2, 9
- Zeatin biosynthesis: 2, 1
- long-chain fatty acid activation: 2, 14
- Flavone and flavonol biosynthesis: 1, 1
- superpathway of purines degradation in plants: 1, 2
- (aminomethyl)phosphonate degradation: 1, 1
- Phosphonate and phosphinate metabolism: 1, 1
- anaerobic aromatic compound degradation (Thauera aromatica): 1, 1
- iron reduction and absorption: 1, 2
- Ascorbate and aldarate metabolism: 1, 3
- echinatin biosynthesis: 1, 1
- pyruvate fermentation to opines: 1, 1
- poly(ribitol phosphate) wall teichoic acid biosynthesis I (B. subtilis): 1, 2
- L-lysine biosynthesis I: 1, 1
- fructan biosynthesis: 1, 1
- citrate lyase activation: 1, 2
- Butirosin and neomycin biosynthesis: 1, 1
- catechol degradation to beta-ketoadipate: 1, 1
- Sphingolipid metabolism: 1, 1
- superpathway of phospholipid biosynthesis I (bacteria): 1, 3
- Clavulanic acid biosynthesis: 1, 1
- Synthesis and degradation of ketone bodies: 1, 1
- Lipoic acid metabolism: 1, 1
- succinoglycan biosynthesis: 1, 4
- Indole alkaloid biosynthesis: 1, 1
- superoxide radicals degradation: 1, 2
- Fatty Acid Degradation: 1, 3
- erythro-tetrahydrobiopterin biosynthesis I: 1, 1
- formaldehyde oxidation II (glutathione-dependent): 1, 1
- heterolactic fermentation: 1, 1
- superpathway of phospholipid biosynthesis II (plants): 1, 1
- ATP biosynthesis: 1, 19
- Penicillin and cephalosporin biosynthesis: 1, 2
- Caprolactam degradation: 1, 1
- ophiobolin F biosynthesis: 1, 1
- Sulfur metabolism: 1, 1
- enterobacterial common antigen biosynthesis: 1, 2
- Fluorobenzoate degradation: 1, 1
- Selenocompound metabolism: 1, 1
- Metabolism of xenobiotics by cytochrome P450: 1, 3
- L-lysine biosynthesis V: 1, 1
- Sesquiterpenoid and triterpenoid biosynthesis: 1, 1
- Carbon fixation pathways in prokaryotes: 1, 2
- Aminobenzoate degradation: 1, 43
- superpathway of histidine, purine, and pyrimidine biosynthesis: 1, 1
- sedoheptulose bisphosphate bypass: 1, 1
- pyruvate fermentation to ethanol II: 1, 1
- L-cysteine degradation III: 1, 1
- pentose phosphate pathway (oxidative branch) I: 1, 1
- Monoterpenoid biosynthesis: 1, 2
- 2'-deoxymugineic acid phytosiderophore biosynthesis: 1, 1
- L-isoleucine degradation I: 1, 0
- L-leucine degradation I: 1, 0
- D-arabinose degradation II: 1, 0

Biomass reaction GramNegativeBiomass auto biomass: 0.00309647 Putrescine + 40.1102 ATP + 0.00309647 5-Methyltetrahydrofolate + 0.010648 Isoheptadecanoylcardiolipin (B. subtilis) + 35.5403 H2O + 0.00309647 Tetrahydrofolate + Protein biosynthesis + 0.00309647 S-Adenosyl-L-methionine + 0.285438 L-Lysine + 0.211073 L-Threonine + 0.0841036 CTP + DNA replication + 0.00309647 TPP + 0.246697 L-Arginine + 0.375389 L-Leucine + 0.200831 L-Asparagine + 0.00309647 2-Demethylmenaquinone 8 + 0.00309647 CoA + 0.0250106 Bactoprenyl diphosphate + 0.00309647 ACP + 0.50987 Glycine + 0.00309647 Ca2+ + 0.010648 Stearoylcardiolipin (B. subtilis) + 0.135407 GTP + 0.00309647 Zn2+ + 0.120677 L-Tyrosine + 0.00309647 Riboflavin + 0.00309647 fe3 + 0.184355 L-Proline + 0.00309647 Mn2+ + 0.00309647 Fe2+ + 0.010648 Dianteisoheptadecanoylphosphatidylethanolamine + 0.010648 phosphatidylethanolamine dioctadecanoyl + 0.241799 L-Isoleucine + 0.219088 L-Glutamine + 0.127801 L-Methionine + 0.00309647 Co2+ + 0.00309647 Calomide + 0.00309647 GSH + 0.0250106 Peptidoglycan polymer (n subunits) + 0.00309647 Ubiquinone-8 + 0.00309647 NAD + 0.00309647 FAD + 0.010648 Diisoheptadecanoylphosphatidylethanolamine + 0.00309647 Mg + 0.00309647 Sulfate + 0.010648 Dianteisoheptadecanoylphosphatidylglycerol + 0.0792636 L-Histidine + 0.00309647 10-Formyltetrahydrofolate + 0.00309647 Menaquinone 8 + 0.219088 L-Glutamate + 0.179456 L-Serine + 0.200831 L-Aspartate + 0.00309647 NADP + 0.00309647 Pyridoxal phosphate + 0.00309647 Heme + 0.010648 Diisoheptadecanoylphosphatidylglycerol + 0.0908319 UTP + 0.00309647 Cl- + 0.0472019 L-Tryptophan + 0.010648 Phosphatidylglycerol dioctadecanoyl + 0.00309647 Cu2+ + 0.00309647 Spermidine + 0.0131903 dGTP + 0.00309647 K+ + 0.010648 Anteisoheptadecanoylcardiolipin (B. subtilis) + 0.0188539 dATP + 0.0188539 TTP + 0.154519 L-Phenylalanine + 0.00309647 Siroheme + RNA transcription + 0.0761465 L-Cysteine + 0.0131903 dCTP + 0.352233 L-Valine + 0.0250106 core oligosaccharide lipid A + 0.427934 L-Alanine => 0.0250106 Peptidoglycan polymer (n-1 subunits) + Biomass + 40 H+ + 0.00309647 Dimethylbenzimidazole + 0.00309647 apo-ACP + 40 ADP + 0.484607 PPi + 0.00309647 Cobinamide + 39.9969 Phosphate